Pathway: Glycine, serine and threonine metabolism - Helicobacter pylori Gambia94/24
KEGG pathway heg00260
Organism: Helicobacter pylori Gambia94/24 (Prokaryotes > Bacteria > Campylobacterota > Helicobacter)
Projected from a reference pathway through KEGG orthologs, so not all of it need apply to this organism.
Class: Metabolism > Amino acid metabolism

[Threonine biosynthesis, aspartate => homoserine => threonine (module M00018, complete in this genome)]
1. L-Aspartate => 4-Phospho-L-aspartate. ATP + L-Aspartate <=> ADP + 4-Phospho-L-aspartate (R00480, EC 2.7.2.4). Catalysed by aspartate kinase: HPGAM_06345.
2. 4-Phospho-L-aspartate => L-Aspartate 4-semialdehyde. L-Aspartate 4-semialdehyde + Orthophosphate + NADP+ <=> 4-Phospho-L-aspartate + NADPH + H+ (R02291, EC 1.2.1.11). Catalysed by aspartate-semialdehyde dehydrogenase: HPGAM_06160.
3. L-Aspartate 4-semialdehyde <=> L-Homoserine. L-Homoserine + NAD+ <=> L-Aspartate 4-semialdehyde + NADH + H+ (R01773, EC 1.1.1.3). Catalysed by homoserine dehydrogenase: HPGAM_04240. Alternatively: L-Homoserine + NADP+ <=> L-Aspartate 4-semialdehyde + NADPH + H+ (R01775, EC 1.1.1.3). Catalysed by homoserine dehydrogenase: HPGAM_04240.
4. L-Homoserine => O-Phospho-L-homoserine. ATP + L-Homoserine <=> ADP + O-Phospho-L-homoserine (R01771, EC 2.7.1.39). Catalysed by homoserine kinase: HPGAM_02150.
5. O-Phospho-L-homoserine => L-Threonine. O-Phospho-L-homoserine + H2O <=> L-Threonine + Orthophosphate (R01466, EC 4.2.3.1). Catalysed by threonine synthase: HPGAM_00530.

[Serine biosynthesis, glycerate-3P => serine (module M00020, partly present)]
1. 3-Phospho-D-glycerate <=> 3-Phosphonooxypyruvate. 3-Phospho-D-glycerate + NAD+ <=> 3-Phosphonooxypyruvate + NADH + H+ (R01513, EC 1.1.1.95). Catalysed by D-3-phosphoglycerate dehydrogenase / 2-oxoglutarate reductase: HPGAM_05430.
2. 3-Phosphonooxypyruvate <=> O-Phospho-L-serine. Reaction R04173. No gene is listed for this step.
3. O-Phospho-L-serine => L-Serine. O-Phospho-L-serine + H2O <=> L-Serine + Orthophosphate (R00582, EC 3.1.3.3). Catalysed by phosphoserine phosphatase: HPGAM_03365.

[Further reactions]
  Glycine <=> L-Serine. 5,10-Methylenetetrahydrofolate + Glycine + H2O <=> Tetrahydrofolate + L-Serine (R00945, EC 2.1.2.1). Catalysed by glycine hydroxymethyltransferase: HPGAM_00945.
  L-Serine => Pyruvate. L-Serine <=> Pyruvate + Ammonia (R00220, EC 4.3.1.17). Catalysed by L-serine dehydratase: HPGAM_00685.
  L-Allothreonine => L-2-Amino-3-oxobutanoic acid. L-Allothreonine + NADP+ <=> L-2-Amino-3-oxobutanoic acid + NADPH + H+ (R10851, EC 1.1.1.381). Catalysed by 3-hydroxy acid dehydrogenase / malonic semialdehyde reductase: HPGAM_05640.
  L-Serine => Phosphatidylserine. CDP-diacylglycerol + L-Serine <=> CMP + Phosphatidylserine (R01800, EC 2.7.8.8). Catalysed by CDP-diacylglycerol---serine O-phosphatidyltransferase: HPGAM_02045.
  L-Serine => L-Tryptophan. L-Serine + Indoleglycerol phosphate <=> L-Tryptophan + D-Glyceraldehyde 3-phosphate + H2O (R02722, EC 4.2.1.20). Catalysed by tryptophan synthase alpha chain: trpA (HPGAM_06610); tryptophan synthase beta chain: HPGAM_06615.
  2-Phospho-D-glycerate <=> 3-Phospho-D-glycerate (R01518, EC 5.4.2.12). Catalysed by 2,3-bisphosphoglycerate-independent phosphoglycerate mutase: HPGAM_05045.

[Modules complete in this genome]
  Threonine biosynthesis, aspartate => homoserine => threonine (M00018)
